A KEGG organism pathway
Organism: Chryseobacterium gallinarum (Prokaryotes > Bacteria > Bacteroidota > Chryseobacterium)
Genes are placed on KEGG's reference pathway by orthology. The organism may not use every step.

[Reaction sequence 1]
1. D-Ribulose 5-phosphate => D-Arabinose 5-phosphate. D-Arabinose 5-phosphate <=> D-Ribulose 5-phosphate (R01530, EC 5.3.1.13). Catalysed by arabinose-5-phosphate isomerase: OK18_19315.
2. D-Arabinose 5-phosphate => 3-Deoxy-D-manno-octulosonate 8-phosphate. 3-Deoxy-D-manno-octulosonate 8-phosphate + Orthophosphate <=> Phosphoenolpyruvate + D-Arabinose 5-phosphate + H2O (R03254, EC 2.5.1.55). Catalysed by 2-dehydro-3-deoxyphosphooctonate aldolase (KDO 8-P synthase): OK18_18235.
3. 3-Deoxy-D-manno-octulosonate 8-phosphate => 3-Deoxy-D-manno-octulosonate. 3-Deoxy-D-manno-octulosonate 8-phosphate + H2O <=> 3-Deoxy-D-manno-octulosonate + Orthophosphate (R03350, EC 3.1.3.45). Catalysed by 3-deoxy-D-manno-octulosonate 8-phosphate phosphatase (KDO 8-P phosphatase): OK18_07595.
4. 3-Deoxy-D-manno-octulosonate => CMP-3-deoxy-D-manno-octulosonate. CTP + 3-Deoxy-D-manno-octulosonate <=> Diphosphate + CMP-3-deoxy-D-manno-octulosonate (R03351, EC 2.7.7.38). Catalysed by 3-deoxy-manno-octulosonate cytidylyltransferase (CMP-KDO synthetase): OK18_18320.

[Reaction sequence 2]
1. D-Glucose 1-phosphate => dTDP-glucose. dTTP + D-Glucose 1-phosphate <=> Diphosphate + dTDP-glucose (R02328, EC 2.7.7.24). Catalysed by glucose-1-phosphate thymidylyltransferase: OK18_09595, OK18_10785.
2. dTDP-glucose => dTDP-4-oxo-6-deoxy-D-glucose. dTDP-glucose <=> dTDP-4-oxo-6-deoxy-D-glucose + H2O (R06513, EC 4.2.1.46). Catalysed by dTDP-glucose 4,6-dehydratase: OK18_09605.
3. dTDP-4-oxo-6-deoxy-D-glucose <=> dTDP-4-dehydro-beta-L-rhamnose (R06514, EC 5.1.3.13). Catalysed by dTDP-4-dehydrorhamnose 3,5-epimerase: OK18_02565.
4. dTDP-4-dehydro-beta-L-rhamnose => dTDP-L-rhamnose. dTDP-L-rhamnose + NADP+ <=> dTDP-4-dehydro-beta-L-rhamnose + NADPH + H+ (R02777, EC 1.1.1.133). Catalysed by dTDP-4-dehydrorhamnose reductase: OK18_06050.

[Reaction sequence 3]
1. UDP-glucose => UDP-glucuronate. UDP-glucose + H2O + 2 NAD+ <=> UDP-glucuronate + 2 NADH + 2 H+ (R00286, EC 1.1.1.22). Catalysed by UDPglucose 6-dehydrogenase: OK18_09610.
2. UDP-glucuronate <=> UDP-D-galacturonate (R01385, EC 5.1.3.6). Catalysed by UDP-glucuronate 4-epimerase: OK18_07135.

[Reaction sequence 4]
1. UDP-glucose <=> UDP-alpha-D-galactose (R00291, EC 5.1.3.2). Catalysed by UDP-glucose 4-epimerase: OK18_15505.
2. UDP-alpha-D-galactose <=> UDP-alpha-D-galactofuranose (R00505, EC 5.4.99.9). Catalysed by UDP-galactopyranose mutase: OK18_05610.

[Reaction sequence 5 (genes listed for only part of it)]
1. D-Fructose 6-phosphate => D-Glucosamine 6-phosphate. L-Glutamine + D-Fructose 6-phosphate <=> L-Glutamate + D-Glucosamine 6-phosphate (R00768, EC 2.6.1.16). Catalysed by glutamine---fructose-6-phosphate transaminase (isomerizing): OK18_12190.
2. D-Glucosamine 6-phosphate => alpha-D-Glucosamine 1-phosphate. Reaction R02060. No gene is listed for this step.
3. alpha-D-Glucosamine 1-phosphate => N-Acetyl-alpha-D-glucosamine 1-phosphate. Reaction R05332. No gene is listed for this step.
4. N-Acetyl-alpha-D-glucosamine 1-phosphate => UDP-N-acetyl-alpha-D-glucosamine. Reaction R00416. No gene is listed for this step.
5. UDP-N-acetyl-alpha-D-glucosamine => UDP-N-acetyl-3-(1-carboxyvinyl)-D-glucosamine. Phosphoenolpyruvate + UDP-N-acetyl-alpha-D-glucosamine <=> UDP-N-acetyl-3-(1-carboxyvinyl)-D-glucosamine + Orthophosphate (R00660, EC 2.5.1.7). Catalysed by UDP-N-acetylglucosamine 1-carboxyvinyltransferase: OK18_03250.
6. UDP-N-acetyl-3-(1-carboxyvinyl)-D-glucosamine => UDP-N-acetylmuramate. UDP-N-acetylmuramate + NAD+ <=> UDP-N-acetyl-3-(1-carboxyvinyl)-D-glucosamine + NADH + H+ (R03191, EC 1.3.1.98). Catalysed by UDP-N-acetylmuramate dehydrogenase: OK18_03320. Alternatively: UDP-N-acetylmuramate + NADP+ <=> UDP-N-acetyl-3-(1-carboxyvinyl)-D-glucosamine + NADPH + H+ (R03192, EC 1.3.1.98). Catalysed by UDP-N-acetylmuramate dehydrogenase: OK18_03320.

[Reaction sequence 6 (genes listed for only part of it)]
1. 1,6-Anhydro-N-acetyl-beta-muramate => N-Acetylmuramic acid 6-phosphate. ATP + 1,6-Anhydro-N-acetyl-beta-muramate + H2O <=> ADP + N-Acetylmuramic acid 6-phosphate (R12755, EC 2.7.1.170). Catalysed by anhydro-N-acetylmuramic acid kinase: OK18_01185.
2. N-Acetylmuramic acid 6-phosphate => N-Acetylmuramate. Reaction R11785. No gene is listed for this step.
3. N-Acetylmuramate => N-Acetylmuramic acid alpha-1-phosphate. N-Acetylmuramate + ATP <=> N-Acetylmuramic acid alpha-1-phosphate + ADP (R11024, EC 2.7.1.221). Catalysed by N-acetylmuramate 1-kinase: OK18_09265.
4. N-Acetylmuramic acid alpha-1-phosphate => UDP-N-acetylmuramate. N-Acetylmuramic acid alpha-1-phosphate + UTP <=> UDP-N-acetylmuramate + Diphosphate (R11025, EC 2.7.7.99). Catalysed by N-acetyl-alpha-D-muramate 1-phosphate uridylyltransferase: OK18_09255.

[Reaction sequence 7 (genes listed for only part of it)]
1. alpha-D-Glucose => alpha-D-Glucose 6-phosphate. ATP + alpha-D-Glucose <=> ADP + alpha-D-Glucose 6-phosphate (R01786, EC 2.7.1.2). Catalysed by glucokinase: OK18_07170.
2. alpha-D-Glucose 6-phosphate => D-Glucose 1-phosphate. D-Glucose 1-phosphate <=> alpha-D-Glucose 6-phosphate (R00959, EC 5.4.2.2). Catalysed by phosphoglucomutase: OK18_18345.
3. D-Glucose 1-phosphate => UDP-glucose. Reaction R00289. No gene is listed for this step.

[Reaction sequence 8 (genes listed for only part of it)]
1. UDP-N-acetyl-alpha-D-glucosamine => UDP-N-acetyl-2-amino-2-deoxy-D-glucuronate. UDP-N-acetyl-alpha-D-glucosamine + 2 NAD+ + H2O <=> UDP-N-acetyl-2-amino-2-deoxy-D-glucuronate + 2 NADH + 2 H+ (R00421, EC 1.1.1.136). Catalysed by UDP-N-acetyl-D-glucosamine/UDP-N-acetyl-D-galactosamine dehydrogenase: OK18_02670.
2. UDP-N-acetyl-2-amino-2-deoxy-D-glucuronate <=> UDP-N-acetyl-D-galactosaminuronic acid. Reaction R08706. No gene is listed for this step.
3. From the substrate of step 1: UDP-N-acetyl-alpha-D-glucosamine <=> UDP-N-acetyl-D-galactosamine. Reaction R00418. No gene is listed for this step.
4. UDP-N-acetyl-D-galactosamine => UDP-N-acetyl-D-galactosaminuronic acid. UDP-N-acetyl-D-galactosamine + 2 NAD+ + H2O <=> UDP-N-acetyl-D-galactosaminuronic acid + 2 NADH + 2 H+ (R06894, EC 1.1.1.-). Catalysed by UDP-N-acetyl-D-glucosamine/UDP-N-acetyl-D-galactosamine dehydrogenase: OK18_02670.

[Reaction sequence 9 (genes listed for only part of it)]
1. D-Mannose => D-Mannose 6-phosphate. Reaction R01326. No gene is listed for this step.
2. D-Mannose 6-phosphate <=> D-Mannose 1-phosphate (R01818, EC 5.4.2.8). Catalysed by phosphomannomutase: OK18_07465.
3. D-Mannose 1-phosphate => GDP-mannose. GTP + D-Mannose 1-phosphate <=> Diphosphate + GDP-mannose (R00885, EC 2.7.7.13). Catalysed by mannose-1-phosphate guanylyltransferase: OK18_02660, OK18_07875.

[Further reactions]
* UDP-2-acetamido-2-deoxy-alpha-D-ribo-hex-3-uluronate => UDP-2-acetamido-3-amino-2,3-dideoxy-alpha-D-glucuronate. UDP-2-acetamido-2-deoxy-alpha-D-ribo-hex-3-uluronate + L-Glutamate <=> UDP-2-acetamido-3-amino-2,3-dideoxy-alpha-D-glucuronate + 2-Oxoglutarate (R10141, EC 2.6.1.98). Catalysed by UDP-2-acetamido-2-deoxy-ribo-hexuluronate aminotransferase: OK18_15500.
* D-Glucose 1-phosphate => ADP-glucose. ATP + D-Glucose 1-phosphate <=> Diphosphate + ADP-glucose (R00948, EC 2.7.7.27). Catalysed by glucose-1-phosphate adenylyltransferase: glgC (OK18_18820).
* dTDP-6-deoxy-beta-L-talose <=> dTDP-L-rhamnose (R10279, EC 5.1.3.25). Catalysed by dTDP-L-rhamnose 4-epimerase: OK18_02585.
* alpha-D-Glucose 6-phosphate <=> D-Fructose 6-phosphate (R13199, EC 5.3.1.9). Catalysed by glucose-6-phosphate isomerase: pgi (OK18_06640).
* UDP-L-arabinose <=> UDP-L-arabinofuranose (R09009, EC 5.4.99.9). Catalysed by UDP-galactopyranose mutase: OK18_05610.
* N-Acetyl-D-glucosamine => N-Acetyl-alpha-D-glucosamine 1-phosphate. N-Acetyl-D-glucosamine + ATP <=> N-Acetyl-alpha-D-glucosamine 1-phosphate + ADP (R08968, EC 2.7.1.162, 2.7.1.-). Catalysed by N-acetylmuramate 1-kinase: OK18_09265.

Name of this pathway: Biosynthesis of nucleotide sugars - Chryseobacterium gallinarum
KEGG pathway cgn01250
Class: Pathway map

[Modules complete in this genome]
* CMP-KDO biosynthesis, ribulose-5P => CMP-KDO (M00063)
* dTDP-L-Rha biosynthesis, Glc-1P => dTDP-L-Rha (M00793)
* UDP-GlcA/GalA biosynthesis, UDP-Glc => UDP-GlcA => UDP-GalA (M00999)
* UDP-Galf biosynthesis, UDP-Glc => UDP-Galf (M01004)
